Tyrosine, Tryptophan, and Phenylalanine Metabolism in Tropheryma whipplei str Twist
Subsystem of EMBL GEMs Tropheryma whipplei str Twist, a genome-scale metabolic model of Tropheryma whipplei str Twist. It holds 18 reactions and 12 genes.
The model file names no subsystems; reactions are grouped by the subsystem or pathway that their identifiers have in BiGG, VMH, KEGG or MetaCyc, so a group may be only a fragment of its pathway.

reaction | equation | compartment | EC | gene rule | PMID
3-deoxy-D-arabino-heptulosonate 7-phosphate synthetase | D-Erythrose 4-phosphate + H2O + Phosphoenolpyruvate -> 2-Dehydro-3-deoxy-D-arabino-heptonate 7-phosphate + Phosphate | cytosol | 2.5.1.54 | WP_011096502.1 | -
3-dehydroquinate synthase | 2-Dehydro-3-deoxy-D-arabino-heptonate 7-phosphate -> 3-Dehydroquinate + Phosphate | cytosol | 4.2.3.4 | WP_011102535.1 or WP_011102537.1 | -
3-dehydroquinate dehydratase, irreversible | 3-Dehydroquinate -> 3-Dehydroshikimate + H2O | cytosol | 4.2.1.10 | WP_011096730.1 or WP_011102537.1 or WP_038103952.1 | -
Shikimate dehydrogenase | 3-Dehydroshikimate + H+ + NADPH <-> NADP+ + Shikimate | cytosol | 1.1.1.282 | WP_011102537.1 | -
Shikimate kinase | ATP + Shikimate -> ADP + H+ + Shikimate 5-phosphate | cytosol | 2.7.1.71 | WP_011096349.1 or WP_011102537.1 | -
3-phosphoshikimate 1-carboxyvinyltransferase | Phosphoenolpyruvate + Shikimate 5-phosphate <-> 5-O-(1-Carboxyvinyl)-3-phosphoshikimate + Phosphate | cytosol | 2.5.1.19 | WP_011096152.1 or WP_011102312.1 or WP_011102537.1 | -
Chorismate synthase | 5-O-(1-Carboxyvinyl)-3-phosphoshikimate -> Chorismate + Phosphate | cytosol | 4.2.3.5 | WP_011096348.1 | -
Anthranilate synthase | Chorismate + L-Glutamine -> Anthranilate + L-Glutamate + H+ + Pyruvate | cytosol | 4.1.3.27 | WP_011102543.1 | -
Anthranilate phosphoribosyltransferase | Anthranilate + 5-Phospho-alpha-D-ribose 1-diphosphate -> Diphosphate + N-(5-Phospho-D-ribosyl)anthranilate | cytosol | 2.4.2.18 | WP_011102543.1 | -
Phosphoribosylanthranilate isomerase (irreversible) | N-(5-Phospho-D-ribosyl)anthranilate -> 1-(2-Carboxyphenylamino)-1-deoxy-D-ribulose 5-phosphate | cytosol | 5.3.1.24 | - | -
Indole-3-glycerol-phosphate synthase | 1-(2-Carboxyphenylamino)-1-deoxy-D-ribulose 5-phosphate + H+ -> C'-(3-Indolyl)-glycerol 3-phosphate + CO2 + H2O | cytosol | 4.1.1.48 | - | -
Tryptophan synthase (indoleglycerol phosphate) | C'-(3-Indolyl)-glycerol 3-phosphate + L-Serine -> Glyceraldehyde 3-phosphate + H2O + L-Tryptophan | cytosol | 4.2.1.20 | - | -
Phenylalanine transaminase | 2-Oxoglutarate + L-Phenylalanine <-> L-Glutamate + Phenylpyruvate | cytosol | 2.6.1.9 | WP_011102747.1 | -
Tyrosine transaminase | 2-Oxoglutarate + L-Tyrosine <-> 3-(4-Hydroxyphenyl)pyruvate + L-Glutamate | cytosol | 2.6.1.1, 2.6.1.5, 2.6.1.57 | WP_011102747.1 | -
Chorismate mutase | Chorismate -> Prephenate | cytosol | 5.4.99.5 | WP_011096739.1 | -
Prephenate dehydrogenase | NAD+ + Prephenate -> 3-(4-Hydroxyphenyl)pyruvate + CO2 + NADH | cytosol | 1.3.1.12 | WP_011102312.1 | -
Prephenate dehydratase | H+ + Prephenate -> CO2 + H2O + Phenylpyruvate | cytosol | 4.2.1.91 | WP_011096739.1 | -
Indole 3 pyruvate decarboxylase | H+ + Indolepyruvate <-> CO2 + Indole 3 acetaldehyde | cytosol | 4.1.1.74 | - | -